One subsystem of KBase model GCF_001454945.1, a genome-scale metabolic model of Intestinimonas butyriciproducens: 11 reactions and 9 genes.
The model file names no subsystems; reactions are grouped by the subsystem or pathway that their identifiers have in BiGG, VMH, KEGG or MetaCyc, so a group may be only a fragment of its pathway.

1. ATP:pantothenate 4'-phosphotransferase, EC 2.7.1.33
   ATP + PAN ⇌ ADP + H+ + 4-phosphopantothenate  (cytosol)
   Genes: IB211_RS06090 and IB211_RS07705 and IB211_RS09575
   KEGG R03018

2. (R)-4'-Phosphopantothenate:L-cysteine ligase, EC 6.3.2.5
   CTP + L-Cysteine + 4-phosphopantothenate → PPi + CMP + 2 H+ + (R)-4'-Phosphopantothenoyl-L-cysteine  (cytosol)
   Genes: IB211_RS06080
   KEGG R04231

3. N-[(R)-4'-Phosphopantothenoyl]-L-cysteine carboxy-lyase, EC 4.1.1.36
   H+ + (R)-4'-Phosphopantothenoyl-L-cysteine → CO2 + Phosphopantetheine  (cytosol)
   Genes: IB211_RS06080
   KEGG R03269

4. ATP:pantetheine-4'-phosphate adenylyltransferase, EC 2.7.7.3
   ATP + Phosphopantetheine ⇌ PPi + Dephospho-CoA  (cytosol)
   Genes: IB211_RS04755
   KEGG R03035

5. ATP:dephospho-CoA 3'-phosphotransferase, EC 2.7.1.24
   ATP + Dephospho-CoA → ADP + CoA + H+  (cytosol)
   KEGG R00130

6. [Acyl-carrier-protein] 4'-pantetheine-phosphohydrolase, EC 3.1.4.14
   2 H+ + Phosphopantetheine + apo-ACP → H2O + ACP  (cytosol)
   KEGG R01623

7. (R)-4'-Phosphopantothenate:L-cysteine ligase, EC 6.3.2.5, 6.3.2.51
   ATP + L-Cysteine + 4-phosphopantothenate → PPi + AMP + 2 H+ + (R)-4'-Phosphopantothenoyl-L-cysteine  (cytosol)
   Genes: IB211_RS06080
   KEGG R04230

8. (R)-Pantoate:NADP+ 2-oxidoreductase, EC 1.1.1.169
   NADP + Pantoate ⇌ NADPH + H+ + 2-Dehydropantoate  (cytosol)
   Genes: IB211_RS03160 or IB211_RS11045
   KEGG R02472

9. 2,3-Dihydroxy-3-methylbutanoate:NADP+ oxidoreductase (isomerizing), EC 1.1.1.86
   NADPH + H+ + ALCTT ⇌ NADP + 2,3-Dihydroxy-isovalerate  (cytosol)
   Genes: IB211_RS03160
   KEGG R03051

10. 2,3-Dihydroxy-3-methylbutanoate hydro-lyase, EC 4.2.1.9
   2,3-Dihydroxy-isovalerate → H2O + 3-Methyl-2-oxobutanoate  (cytosol)
   Genes: IB211_RS03145 and IB211_RS04840
   KEGG R01209

11. 5,10-Methylenetetrahydrofolate:3-methyl-2-oxobutanoate hydroxymethyltransferase, EC 2.1.2.11
   H2O + 3-Methyl-2-oxobutanoate + 5-10-Methylenetetrahydrofolate → Tetrahydrofolate + 2-Dehydropantoate  (cytosol)
   KEGG R01226

Subsystem: Pantothenate and CoA biosynthesis